Transport, mitochondrial in Homo sapiens (part 2 of 2)
Subsystem of ASYN (opencobra/COBRA.papers), a genome-scale metabolic model of Homo sapiens. It holds 214 reactions and 41 genes.

reaction | equation | compartment | EC | gene rule | PMID
MALOAtm: Transport of Malate via Oxal Acetate Antiport, Mitochondrial | Oxaloacetate [cytosol] + (S)-Malate [mitochondrion] <=> (S)-Malate [cytosol] + Oxaloacetate [mitochondrion] | several | - | - | 22041191
r0830: Mitochondrial Carrier (Mc) Tcdb:2.A.29.2.2 | Sulfite [mitochondrion] + Succinate [cytosol] <=> Sulfite [cytosol] + Succinate [mitochondrion] | several | - | SLC25A10 | 10585886, 14598172, 4424886, 4441366, 5099217, 8329439
r0836: Mitochondrial Carrier (Mc) Tcdb:2.A.29.2.2 | Sulfite [mitochondrion] + Malonate [cytosol] <=> Sulfite [cytosol] + Malonate [mitochondrion] | several | - | SLC25A10 | 10585886, 14598172, 4424886, 4441366, 5099217, 8329439
r0834: Mitochondrial Carrier (Mc) Tcdb:2.A.29.2.2 | Orthophosphate [mitochondrion] + Malonate [cytosol] <=> Orthophosphate [cytosol] + Malonate [mitochondrion] | several | - | SLC25A10 | 10585886, 14598172, 4424886, 4441366, 5099217, 8329439
r0835: Mitochondrial Carrier (Mc) Tcdb:2.A.29.2.2 | Sulfate [mitochondrion] + Malonate [cytosol] <=> Sulfate [cytosol] + Malonate [mitochondrion] | several | - | SLC25A10 | 10585886, 14598172, 4424886, 4441366, 5099217, 8329439
r2393: Mitochondrial Carrier (Mc) Tcdb:2.A.29.7.2 | Phosphoenolpyruvate [cytosol] + Isocitric Acid [mitochondrion] => Phosphoenolpyruvate [mitochondrion] + Isocitric Acid [cytosol] | several | - | SLC25A1 | 14598172
r2520: Mitochondrial Carrier (Mc) Tcdb:2.A.29.2.1 | 2-Oxoglutarate [mitochondrion] + Reduced Glutathione [cytosol] <=> 2-Oxoglutarate [cytosol] + Reduced Glutathione [mitochondrion] | several | - | SLC25A11 | 15845418
r0885: Mitochondrial Carrier (Mc) Tcdb:2.A.29.2.7 | Orthophosphate [mitochondrion] + Reduced Glutathione [cytosol] <=> Orthophosphate [cytosol] + Reduced Glutathione [mitochondrion] | several | - | SLC25A10 | 15845418, 16600197, 9639574
GLNtm: L-Glutamine Transport via Electroneutral Transporter | L-Glutamine [cytosol] => L-Glutamine [mitochondrion] | several | - | - | -
GLXtm: Glyoxylate Transport, Mitochondrial | Glyoxylate [cytosol] <=> Glyoxylate [mitochondrion] | several | - | - | 15240345
GLYC3Ptm: Glycerol-3-Phosphate Shuttle | Glycerol 3-Phosphate [cytosol] => Glycerol 3-Phosphate [mitochondrion] | several | - | - | -
GLYCtm: Transport of Glycerol | Glycerol [cytosol] <=> Glycerol [mitochondrion] | several | - | - | -
GLYtm: Transport of Glycine, Passive, Mitochondrial | Glycine [cytosol] <=> Glycine [mitochondrion] | several | - | - | 7388024
H2O2tm: Hydrogen Peroxide Mitochondrial Transport | Hydrogen Peroxide [cytosol] => Hydrogen Peroxide [mitochondrion] | several | - | - | 2989289
H2Otm: H2O Transport, Mitochondrial | H2O [cytosol] <=> H2O [mitochondrion] | several | - | AQP8 | 15749715
HMGCOAtm: Hydroxymethylglutaryl Coenzyme A Reversible Mitochondrial Transport | Hydroxymethylglutaryl Coenzyme A [cytosol] <=> Hydroxymethylglutaryl Coenzyme A [mitochondrion] | several | - | - | 14713247
ILEt5m: Transport of Isoleucine, Mitochondrial | L-Isoleucine [cytosol] <=> L-Isoleucine [mitochondrion] | several | - | - | 11004451
LEUt5m: Transport of L-Leucine, Mitochondrial | L-Leucine [cytosol] <=> L-Leucine [mitochondrion] | several | - | - | 11004451
L_LACtcm: Transport of L-Lactate via Diffusion, Mitochondrial | (S)-Lactate [cytosol] => (S)-Lactate [mitochondrion] | several | - | AQP9 | 12096044, 16126913, 9733774
L_LACtm: Transport of L-Lactate, Mitochondrial | H+ [cytosol] + (S)-Lactate [cytosol] => H+ [mitochondrion] + (S)-Lactate [mitochondrion] | several | - | SLC16A1 | -
LYStm: Transport of Lysine  via Ornithine Carrier, Mitochondrial | H+ [mitochondrion] + L-Lysine [cytosol] <=> H+ [cytosol] + L-Lysine [mitochondrion] | several | - | SLC25A2 or SLC25A15 | 14598172
NACASPtm: N-Acetyl-L-Aspartate Transport (Mitochondria to Cytosol) | N-Acetyl-L-Aspartate [mitochondrion] => N-Acetyl-L-Aspartate [cytosol] | several | - | - | 11279290
O2Stm: Transport of peroxide Anion via Diffusion, Mitochondrial | Superoxide [cytosol] <=> Superoxide [mitochondrion] | several | - | - | 12939409
O2tm: Transport of Oxygen, (Diffusion) | Oxygen [cytosol] <=> Oxygen [mitochondrion] | several | - | - | 2551143
OCCOAtm: Octanoyl Coenzyme A Transport, Diffusion | Octanoyl Coenzyme A (N-C8:0 Coenzyme A) [cytosol] => Octanoyl Coenzyme A (N-C8:0 Coenzyme A) [mitochondrion] | several | - | - | -
ORNt3m: Ornithine Mitochondrial Transport via Proton Antiport | H+ [cytosol] + Ornithine [mitochondrion] <=> H+ [mitochondrion] + Ornithine [cytosol] | several | - | SLC25A2 or SLC25A15 | 14598172
ORNt4m: Ornithine Mitochondrial Transport Exchange with Citruline | H+ [cytosol] + Ornithine [mitochondrion] + L-Citrulline [cytosol] <=> H+ [mitochondrion] + Ornithine [cytosol] + L-Citrulline [mitochondrion] | several | - | SLC25A15 or SLC25A2 | 14598172
CITRtm: Citrulline Mitochondrial Transport via Proton Antiport | L-Citrulline [mitochondrion] <=> L-Citrulline [cytosol] | several | - | SLC25A2 or SLC25A15 | 14598172
PCFLOPm: Phosphatidylcholine Flippase | H2O [cytosol] + ATP [cytosol] + Phosphatidylcholine [mitochondrion] => H+ [cytosol] + ADP [cytosol] + Orthophosphate [cytosol] + Phosphatidylcholine [cytosol] | several | 3.6.3.1 | ATP10A | 10856717, 11353404
PE_HStm: Phosphatidylethanolamine Scramblase | Phosphatidylethanolamine [cytosol] <=> Phosphatidylethanolamine [mitochondrion] | several | - | - | -
PEFLIPm: Phosphatidylethanolamine Flippase | H2O [cytosol] + ATP [cytosol] + Phosphatidylethanolamine [cytosol] => H+ [cytosol] + ADP [cytosol] + Orthophosphate [cytosol] + Phosphatidylethanolamine [mitochondrion] | several | 3.6.3.1 | ATP8A1 or ATP10A | 10198212, 10856717, 11353404
PHEMEtm: Transport of Heme | Protoheme [mitochondrion] <=> Protoheme [cytosol] | several | - | - | -
PRGNLONEtm: Transport of Pregnenolone, Mitochondrial | Pregnenolone [cytosol] <=> Pregnenolone [mitochondrion] | several | - | - | -
PROtm: Transport of L-Proline, Mitochondrial | L-Proline [cytosol] => L-Proline [mitochondrion] | several | - | - | -
PSFLIPm: Phosphatidylserine Flippase | H2O [cytosol] + ATP [cytosol] + Phosphatidylserine [cytosol] => H+ [cytosol] + ADP [cytosol] + Orthophosphate [cytosol] + Phosphatidylserine [mitochondrion] | several | - | ATP8A1 or ATP10A | 10198212, 10856717, 11353404
PYRt2m: Pyruvate Mitochondrial Transport via Proton Symport | H+ [cytosol] + Pyruvate [cytosol] => H+ [mitochondrion] + Pyruvate [mitochondrion] | several | - | SLC16A1 | 14598172, 6987111
SARCStm: Transport of Sarcosine, Mitochondrial | Sarcosine [cytosol] => Sarcosine [mitochondrion] | several | - | - | -
THFtm: 5, 6, 7, 8-Tetrahydrofolate Transport, Diffusion, Mitochondrial | 5,6,7,8-Tetrahydrofolate [cytosol] <=> 5,6,7,8-Tetrahydrofolate [mitochondrion] | several | - | - | 11375437
THMMPtm: Thiamine Monophosphate Transport, Mitochondrial | H2O [mitochondrion] + Thiamin Monophosphate [cytosol] <=> H2O [cytosol] + Thiamin Monophosphate [mitochondrion] | several | - | - | 12014993, 9755848
THMPPtm: Thiamine Diphosphate Transport in via Anion Antiport, Mitochondria | 2 H2O [mitochondrion] + Thiamine Diphosphate [cytosol] => 2 H2O [cytosol] + Thiamine Diphosphate [mitochondrion] | several | - | - | 12014993
THYMDtm: Thymd Transport | Thymidine [cytosol] <=> Thymidine [mitochondrion] | several | - | SLC29A1 | 10722669, 12838422, 14607828
VALt5m: Valine Reversible Mitochondrial Transport | L-Valine [cytosol] <=> L-Valine [mitochondrion] | several | - | - | 11004451
XOL27OHtm: 27 Hydroxy Cholesterol Transport | 27-Hydroxycholesterol [endoplasmic reticulum] <=> 27-Hydroxycholesterol [mitochondrion] | several | - | - | -
r0801: Mitochondrial Carrier (Mc) Tcdb:2.A.29.21.1 | GTP [cytosol] + GDP [mitochondrion] <=> GDP [cytosol] + GTP [mitochondrion] | several | - | SLC25A6 | 11078702
r0838: Free Diffusion | Ammonium [cytosol] <=> Ammonium [mitochondrion] | several | - | - | 3888072
r0907: Active Transport | Putrescine [mitochondrion] <=> Putrescine [cytosol] | several | - | - | 1526979
r0921: Postulated Transport Reaction | Thymine [cytosol] => Thymine [mitochondrion] | several | - | - | 12006583, 1260500, 12838422, 14747464, 16595656, 168203, 17187757, 17279066, 3728675, 6778226, 7419607, 7479738, 8438778
r0962: Facilitated Diffusion | Folate [cytosol] => Folate [mitochondrion] | several | - | - | 14739191, 14977409, 14998787, 16109384, 16171773, 16750224
r0975: Facilitated Diffusion | 5,6-Dihydrothymine [mitochondrion] => 5,6-Dihydrothymine [cytosol] | several | - | - | 1260500
r1020: Postulated Transport Reaction | 5Beta-Cholestane-3Alpha,7Alpha,26-Triol [mitochondrion] <=> 5Beta-Cholestane-3Alpha,7Alpha,26-Triol [cytosol] | several | - | - | 10884298, 6469982
r1078: Vesicular Transport | L-Tyrosine [cytosol] => L-Tyrosine [mitochondrion] | several | - | - | 10049700, 10574970, 11389679, 11557028, 11564694, 12824232, 12930836, 14574404, 16288981, 911815
r1291: Postulated Transport Reaction | Propanoyl Coenzyme A [cytosol] <=> Propanoyl Coenzyme A [mitochondrion] | several | - | - | 8584017
r1435: Transport Reaction | L-Serine [cytosol] => L-Serine [mitochondrion] | several | - | - | 12930836, 16288981, 911815
r1440: Transport Reaction | L-Threonine [cytosol] => L-Threonine [mitochondrion] | several | - | - | 12930836, 16288981, 911815
r1467: Postulated Transport Reaction | Octadecenoyl Coenzyme A (N-C18:1 Coenzyme A) [cytosol] <=> Octadecenoyl Coenzyme A (N-C18:1 Coenzyme A) [mitochondrion] | several | - | - | -
r1468: Postulated Transport Reaction | Palmitoleyl Coenzyme A [cytosol] <=> Palmitoleyl Coenzyme A [mitochondrion] | several | - | - | -
r2403: Mitochondrial Carrier (Mc) Tcdb:2.A.29.19.1 | H+ [cytosol] + L-Lysine [cytosol] + Ornithine [mitochondrion] => H+ [mitochondrion] + Ornithine [cytosol] + L-Lysine [mitochondrion] | several | - | SLC25A2 | 14598172
r2404: Mitochondrial Carrier (Mc) Tcdb:2.A.29.19.1 | H+ [cytosol] + L-Arginine [cytosol] + Ornithine [mitochondrion] => H+ [mitochondrion] + Ornithine [cytosol] + L-Arginine [mitochondrion] | several | - | SLC25A2 | 14598172
r2472: Major Facilitator (Mfs) Tcdb:2.A.1.4.7 | Orthophosphate [mitochondrion] + Glycerol 3-Phosphate [cytosol] => Orthophosphate [cytosol] + Glycerol 3-Phosphate [mitochondrion] | several | - | SLC37A1 | 12811562
r2539: Postulated Transport Reaction | L-2-Aminoadipate [mitochondrion] + L-Allysine [cytosol] <=> L-2-Aminoadipate [cytosol] + L-Allysine [mitochondrion] | several | - | - | 10049700, 10574970, 11389679, 11557028, 11564694, 12824232, 12930836, 14574404, 16288981, 911815
DGTPtm: Transport of dGTP into Mitochondria | Deoxyguanosine-5'-Triphosphate [cytosol] => Deoxyguanosine-5'-Triphosphate [mitochondrion] | several | - | - | 16816105, 17403938
DHAPtc: Transport of Dihydroxyacetone Phosphate into Cytosol | Dihydroxyacetone Phosphate [mitochondrion] => Dihydroxyacetone Phosphate [cytosol] | several | - | - | -
GLU5SAtmc: Glutamate Semi-Aldehyde Transport, Mitochondrial | L-Glutamate 5-Semialdehyde [mitochondrion] <=> L-Glutamate 5-Semialdehyde [cytosol] | several | - | - | -
NADtm: Transport of NAD into Mitochondria | NAD+ [cytosol] <=> NAD+ [mitochondrion] | several | - | - | -
PPItm: Diphopshate Transporter, Mitochondrial | Diphosphate [cytosol] <=> Diphosphate [mitochondrion] | several | - | - | -
ACTHRtc: Intra-Cellular Transport of Acetyl-Threonine | Acetyl-Threonine [mitochondrion] <=> Acetyl-Threonine [cytosol] | several | - | - | 24816252
C05953tm: Transport of Prostaglandin A2, Intracellular | Prostaglandin-A2 [mitochondrion] <=> Prostaglandin-A2 [cytosol] | several | - | - | -
ACILEtm: Transport of Acetyl Isoleucine, Intracellular | Acetyl Isoleucine (Chemspider Id: 9964364) [mitochondrion] <=> Acetyl Isoleucine (Chemspider Id: 9964364) [cytosol] | several | - | - | -
ACLEUtm: Transport of Acetyl Leucine, Intracellular | N-Acetylleucine [mitochondrion] <=> N-Acetylleucine [cytosol] | several | - | - | -
GLYCLTtm: Transport of Glycolate, Mitochondrial | Glycolate [mitochondrion] <=> Glycolate [cytosol] | several | - | - | -
PA_HStm: Transport of Phosphatidate, Mitochondrial | Phosphatidate [cytosol] <=> Phosphatidate [mitochondrion] | several | - | - | 22041191
MLTHFtm: Transport of 5,10-Methylenetetrahydrofolate, Mitochondrial | 5,10-Methylenetetrahydrofolate [cytosol] <=> 5,10-Methylenetetrahydrofolate [mitochondrion] | several | - | - | 22041191
34HPLtm: Transport of 3-(4-Hydroxyphenyl)Lactate, Mitochondrial | H+ [cytosol] + 3-(4-Hydroxyphenyl)Lactate [cytosol] <=> H+ [mitochondrion] + 3-(4-Hydroxyphenyl)Lactate [mitochondrion] | several | - | - | -
3HMPtm: Transport of 3-Hydroxy-Isobutyrate, Mitochondrial | 3-Hydroxy-2-Methylpropanoate [mitochondrion] => 3-Hydroxy-2-Methylpropanoate [cytosol] | several | - | - | -
3HPPtm: Transport of 3-Hydroxypropionate, Mitochondrial | 3-Hydroxypropionate [cytosol] <=> 3-Hydroxypropionate [mitochondrion] | several | - | - | -
PGP_hs_tm: Transport of Phosphatidyl Glycerol Phosphate, Mitochondrial | Phosphatidyl Glycerol Phosphate [mitochondrion] <=> Phosphatidyl Glycerol Phosphate [cytosol] | several | - | - | -
PROSTGE2t2m: Transport of Prostaglandin E2, Mitochondrial | Prostaglandin E2 [mitochondrion] <=> Prostaglandin E2 [cytosol] | several | - | - | -
PGLYCtm: Transport of Phosphatidylglycerol, Endoplasmatic Reticulum | Phosphatidylglycerol [mitochondrion] <=> Phosphatidylglycerol [cytosol] | several | - | - | -
ACTYRtc: Transport of N-Acetyl-Tyrosine into Cytosol | N-Acetyl-Tyrosine [mitochondrion] => N-Acetyl-Tyrosine [cytosol] | several | - | - | 7705801, 2507878, 11005799
2M3HBUtm: Transport of 2-Methyl-3-Hydroxy-Butyrate, Mitochondrial | 2-Methyl-3-Hydroxy-Butyrate [mitochondrion] => 2-Methyl-3-Hydroxy-Butyrate [cytosol] | several | - | - | -
2M3OVACtm: Transport of 2-Methyl-3-Oxo-Valerate, Mitochondrial | 2-Methyl-3-Oxo-Valerate [mitochondrion] => 2-Methyl-3-Oxo-Valerate [cytosol] | several | - | - | -
3MGLUTACtm: Transport of 3-Methyl-Glutaconate, Mitochondrial | 3-Methyl-Glutaconate [mitochondrion] => 3-Methyl-Glutaconate [cytosol] | several | - | - | -
4OHBUTtmc: Transport of 4-Hydroxy-Butyrate, Mitochondrial | 4-Hydroxy-Butyrate [mitochondrion] => 4-Hydroxy-Butyrate [cytosol] | several | - | - | 9553943, 3126356
TETTET6COAtm: Fatty Acid Intracellular Transport, Mitochondrial | (9Z,12Z,15Z,18Z)-Tetracosatetraenoyl Coenzyme A [cytosol] <=> (9Z,12Z,15Z,18Z)-Tetracosatetraenoyl Coenzyme A [mitochondrion] | several | - | - | -
TETPENT6COAtm: Fatty Acid Intracellular Transport, Mitochondrial | Tetracosa-6,9,12,15,18-All-Cis-Pentaenoyl Coenzyme A [cytosol] <=> Tetracosa-6,9,12,15,18-All-Cis-Pentaenoyl Coenzyme A [mitochondrion] | several | - | - | -
TETPENT3COAtm: Fatty Acid Intracellular Transport, Mitochondrial | (9Z,12Z,15Z,18Z,21Z)-Tetracosapentaenoyl Coenzyme A [cytosol] <=> (9Z,12Z,15Z,18Z,21Z)-Tetracosapentaenoyl Coenzyme A [mitochondrion] | several | - | - | -
HMR_0157 | Butanoyl Coenzyme A [cytosol] => Butanoyl Coenzyme A [mitochondrion] | several | - | - | -
HMR_0182: HMR 0182 | Decanoyl Coenzyme A (N-C10:0 Coenzyme A) [cytosol] <=> Decanoyl Coenzyme A (N-C10:0 Coenzyme A) [mitochondrion] | several | - | - | -
HMR_0587: HMR 0587 | Cardiolipin [cytosol] <=> Cardiolipin [mitochondrion] | several | - | - | -
HMR_4266: HMR 4266 | Nicotinamide Ribotide [cytosol] <=> Nicotinamide Ribotide [mitochondrion] | several | - | - | -
HMR_5420 | Iron (Fe2+) [cytosol] => Iron (Fe2+) [mitochondrion] | several | - | SLC25A37 or SLC25A28 | -
HMR_7757: HMR 7757 | H+ [cytosol] + Succinyl Coenzyme A [cytosol] <=> H+ [mitochondrion] + Succinyl Coenzyme A [mitochondrion] | several | - | DBI | -
HMR_8475 | Deoxycytidine [cytosol] <=> Deoxycytidine [mitochondrion] | several | - | SLC29A1 or SLC29A2 | 12838422, 12006583, 14747464, 16595656, 17187757, 17279066, 7479738
HMR_8776: HMR 8776 | 3-Hydroxypyruvate [cytosol] <=> 3-Hydroxypyruvate [mitochondrion] | several | - | - | -
DCMPtm | Deoxycytidylic Acid [mitochondrion] <=> Deoxycytidylic Acid [cytosol] | several | - | - | -
Htmi | H+ [mitochondrial intermembrane space] => H+ [mitochondrion] | several | - | SLC25A14 or UCP3 or UCP3 or UCP2 or SLC25A14 or UCP1 or SLC25A27 | -
3SALAASPm: Cysteinesulfinate-Aspartate Mitochondrial Shuttle | 3-Sulfino-L-Alanine [mitochondrion] + L-Aspartate [cytosol] <=> 3-Sulfino-L-Alanine [cytosol] + L-Aspartate [mitochondrion] | several | - | SLC25A13 or SLC25A12 | 14598172, 486467
ASPGLUm: Aspartate-Glutamate Mitochondrial Shuttle | H+ [cytosol] + L-Glutamate [cytosol] + L-Aspartate [mitochondrion] => H+ [mitochondrion] + L-Glutamate [mitochondrion] + L-Aspartate [cytosol] | several | - | SLC25A12 or SLC25A13 | 14598172
GLUt2m: L-Glutamate Reversible Transport via Proton Symport, Mitochondrial | H+ [cytosol] + L-Glutamate [cytosol] <=> H+ [mitochondrion] + L-Glutamate [mitochondrion] | several | - | SLC25A18 or SLC25A12 or SLC25A22 or SLC25A13 | 14598172
r0911: Facilitated Diffusion | L-Glutamate [mitochondrion] + L-Proline [cytosol] => L-Glutamate [cytosol] + L-Proline [mitochondrion] | several | - | - | 11004451, 8898903
HMR_3864: HMR 3864 | H+ [cytosol] + L-Glutamate [cytosol] + 3-Sulfino-L-Alanine [mitochondrion] => H+ [mitochondrion] + L-Glutamate [mitochondrion] + 3-Sulfino-L-Alanine [cytosol] | several | - | SLC25A13 or SLC25A12 | -
DNDPt11m: Transport of dADP via dGDP Antiport | Deoxyadenosine Diphosphate [cytosol] + Deoxyguanosine-5'-Diphosphate [mitochondrion] => Deoxyguanosine-5'-Diphosphate [cytosol] + Deoxyadenosine Diphosphate [mitochondrion] | several | - | SLC25A19 | 11226231
DNDPt16m: Transport of dUDP via dADP Antiport | Deoxyadenosine Diphosphate [mitochondrion] + Deoxyuridine-5'-Diphosphate [cytosol] => Deoxyadenosine Diphosphate [cytosol] + Deoxyuridine-5'-Diphosphate [mitochondrion] | several | - | SLC25A19 | 11226231
DNDPt13m: Transport of dADP via ATP Antiport | ATP [mitochondrion] + Deoxyadenosine Diphosphate [cytosol] => ATP [cytosol] + Deoxyadenosine Diphosphate [mitochondrion] | several | - | SLC25A19 | 11226231
DNDPt24m: Transport of dTDP via dADP Antiport | Deoxyadenosine Diphosphate [mitochondrion] + Deoxythymidine-5'-Diphosphate [cytosol] => Deoxyadenosine Diphosphate [cytosol] + Deoxythymidine-5'-Diphosphate [mitochondrion] | several | - | SLC25A19 | 11226231
DNDPt38m: Transport of dUTP via dUDP Antiport | Deoxyuridine-5'-Diphosphate [mitochondrion] + Deoxyuridine-5'-Triphosphate [cytosol] => Deoxyuridine-5'-Diphosphate [cytosol] + Deoxyuridine-5'-Triphosphate [mitochondrion] | several | - | SLC25A19 | 11226231
DNDPt15m: Transport of dUDP via dGDP Antiport | Deoxyguanosine-5'-Diphosphate [mitochondrion] + Deoxyuridine-5'-Diphosphate [cytosol] => Deoxyguanosine-5'-Diphosphate [cytosol] + Deoxyuridine-5'-Diphosphate [mitochondrion] | several | - | SLC25A19 | 11226231
DNDPt32m: Transport of dGDP via ATP Antiport | ATP [mitochondrion] + Deoxyguanosine-5'-Diphosphate [cytosol] => ATP [cytosol] + Deoxyguanosine-5'-Diphosphate [mitochondrion] | several | - | SLC25A19 | 11226231
DNDPt39m: Transport of dUTP via dGDP Antiport | Deoxyguanosine-5'-Diphosphate [mitochondrion] + Deoxyuridine-5'-Triphosphate [cytosol] => Deoxyguanosine-5'-Diphosphate [cytosol] + Deoxyuridine-5'-Triphosphate [mitochondrion] | several | - | SLC25A19 | 11226231
DNDPt4m: Transport of dATP via dUDP Antiport | Deoxyadenosine Triphosphate [cytosol] + Deoxyuridine-5'-Diphosphate [mitochondrion] => Deoxyadenosine Triphosphate [mitochondrion] + Deoxyuridine-5'-Diphosphate [cytosol] | several | - | SLC25A19 | 11226231
DNDPt18m: Transport of dUDP via ADP Antiport | ADP [mitochondrion] + Deoxyuridine-5'-Diphosphate [cytosol] => ADP [cytosol] + Deoxyuridine-5'-Diphosphate [mitochondrion] | several | - | SLC25A19 | 11226231
DNDPt19m: Transport of dUDP via ATP Antiport | ATP [mitochondrion] + Deoxyuridine-5'-Diphosphate [cytosol] => ATP [cytosol] + Deoxyuridine-5'-Diphosphate [mitochondrion] | several | - | SLC25A19 | 11226231
r1155: Tcdb:2.A.1.13.5 Tcdb:2.A.1.13.1 | H+ [cytosol] + 2-Oxobutanoate [cytosol] => H+ [mitochondrion] + 2-Oxobutanoate [mitochondrion] | several | - | SLC16A7 or SLC16A1 | 12107270, 12739169, 12829793, 17245649, 18375207, 8476015, 8557697, 9786900
r1454: Tcdb:2.A.1.13.5 Tcdb:2.A.1.13.1 | H+ [cytosol] + 2-Oxobutanoate [mitochondrion] => H+ [mitochondrion] + 2-Oxobutanoate [cytosol] | several | - | SLC16A7 or SLC16A1 | 17603022, 6240978, 7876265